# Biosynthesis of amino acids - Tateyamaria omphalii
KEGG pathway tom01230
Organism: Tateyamaria omphalii (Prokaryotes > Bacteria > Alphaproteobacteria > Tateyamaria)
Projected from a reference pathway through KEGG orthologs, so not all of it need apply to this organism.
Class: Pathway map

[Valine/isoleucine biosynthesis, pyruvate => valine / 2-oxobutanoate => isoleucine (module M00019, complete in this genome)]
(1) Pyruvate => (S)-2-Acetolactate. (S)-2-Acetolactate + CO2 <=> 2 Pyruvate (R00226, EC 2.2.1.6). Catalysed by acetolactate synthase I/II/III large subunit: BWR18_01355, BWR18_05850; acetolactate synthase I/III small subunit: BWR18_05845.
(2) (S)-2-Acetolactate <=> 3-Hydroxy-3-methyl-2-oxobutanoic acid (R05071, EC 1.1.1.86). Catalysed by ketol-acid reductoisomerase: BWR18_04985.
(3) 3-Hydroxy-3-methyl-2-oxobutanoic acid => (R)-2,3-Dihydroxy-3-methylbutanoate. (R)-2,3-Dihydroxy-3-methylbutanoate + NADP+ <=> 3-Hydroxy-3-methyl-2-oxobutanoic acid + NADPH + H+ (R04440, EC 1.1.1.86). Catalysed by ketol-acid reductoisomerase: BWR18_04985.
* Alternative to steps 2-3: (S)-2-Acetolactate => (R)-2,3-Dihydroxy-3-methylbutanoate. (R)-2,3-Dihydroxy-3-methylbutanoate + NADP+ <=> (S)-2-Acetolactate + NADPH + H+ (R04439, EC 1.1.1.86). Catalysed by ketol-acid reductoisomerase: BWR18_04985.
(4) (R)-2,3-Dihydroxy-3-methylbutanoate => 3-Methyl-2-oxobutanoic acid. (R)-2,3-Dihydroxy-3-methylbutanoate <=> 3-Methyl-2-oxobutanoic acid + H2O (R04441, EC 4.2.1.9). Catalysed by dihydroxy-acid dehydratase: BWR18_17050.
(5) 3-Methyl-2-oxobutanoic acid <=> L-Valine. L-Valine + 2-Oxoglutarate <=> 3-Methyl-2-oxobutanoic acid + L-Glutamate (R01214, EC 2.6.1.42). Catalysed by branched-chain amino acid aminotransferase: BWR18_01215, BWR18_06415, BWR18_16115.
(6) New starting compound: 2-Oxobutanoate => (S)-2-Aceto-2-hydroxybutanoate. Pyruvate + 2-Oxobutanoate <=> (S)-2-Aceto-2-hydroxybutanoate + CO2 (R08648, EC 2.2.1.6). Catalysed by acetolactate synthase I/II/III large subunit: BWR18_01355, BWR18_05850; acetolactate synthase I/III small subunit: BWR18_05845.
(7) (S)-2-Aceto-2-hydroxybutanoate <=> (R)-3-Hydroxy-3-methyl-2-oxopentanoate (R05069, EC 1.1.1.86). Catalysed by ketol-acid reductoisomerase: BWR18_04985.
(8) (R)-3-Hydroxy-3-methyl-2-oxopentanoate => (R)-2,3-Dihydroxy-3-methylpentanoate. (R)-2,3-Dihydroxy-3-methylpentanoate + NADP+ <=> (R)-3-Hydroxy-3-methyl-2-oxopentanoate + NADPH + H+ (R05068, EC 1.1.1.86). Catalysed by ketol-acid reductoisomerase: BWR18_04985.
(9) (R)-2,3-Dihydroxy-3-methylpentanoate => (S)-3-Methyl-2-oxopentanoic acid. (R)-2,3-Dihydroxy-3-methylpentanoate <=> (S)-3-Methyl-2-oxopentanoic acid + H2O (R05070, EC 4.2.1.9). Catalysed by dihydroxy-acid dehydratase: BWR18_17050.
(10) (S)-3-Methyl-2-oxopentanoic acid <=> L-Isoleucine. L-Isoleucine + 2-Oxoglutarate <=> (S)-3-Methyl-2-oxopentanoic acid + L-Glutamate (R02199, EC 2.6.1.42). Catalysed by branched-chain amino acid aminotransferase: BWR18_01215, BWR18_06415, BWR18_16115.

[Lysine biosynthesis, succinyl-DAP pathway, aspartate => lysine (module M00016, complete in this genome)]
(1) L-Aspartate => 4-Phospho-L-aspartate. ATP + L-Aspartate <=> ADP + 4-Phospho-L-aspartate (R00480, EC 2.7.2.4). Catalysed by aspartate kinase: BWR18_10395.
(2) 4-Phospho-L-aspartate => L-Aspartate 4-semialdehyde. L-Aspartate 4-semialdehyde + Orthophosphate + NADP+ <=> 4-Phospho-L-aspartate + NADPH + H+ (R02291, EC 1.2.1.11). Catalysed by aspartate-semialdehyde dehydrogenase: BWR18_15895.
(3) L-Aspartate 4-semialdehyde => (2S,4S)-4-Hydroxy-2,3,4,5-tetrahydrodipicolinate. L-Aspartate 4-semialdehyde + Pyruvate <=> (2S,4S)-4-Hydroxy-2,3,4,5-tetrahydrodipicolinate + H2O (R10147, EC 4.3.3.7). Catalysed by 4-hydroxy-tetrahydrodipicolinate synthase: BWR18_11970, BWR18_14670.
(4) (2S,4S)-4-Hydroxy-2,3,4,5-tetrahydrodipicolinate => 2,3,4,5-Tetrahydrodipicolinate. 2,3,4,5-Tetrahydrodipicolinate + NAD+ + H2O <=> (2S,4S)-4-Hydroxy-2,3,4,5-tetrahydrodipicolinate + NADH + H+ (R04198, EC 1.17.1.8). Catalysed by 4-hydroxy-tetrahydrodipicolinate reductase: BWR18_18015. Alternatively: 2,3,4,5-Tetrahydrodipicolinate + NADP+ + H2O <=> (2S,4S)-4-Hydroxy-2,3,4,5-tetrahydrodipicolinate + NADPH + H+ (R04199, EC 1.17.1.8). Catalysed by 4-hydroxy-tetrahydrodipicolinate reductase: BWR18_18015.
(5) 2,3,4,5-Tetrahydrodipicolinate => N-Succinyl-2-L-amino-6-oxoheptanedioate. Succinyl-CoA + 2,3,4,5-Tetrahydrodipicolinate + H2O <=> CoA + N-Succinyl-2-L-amino-6-oxoheptanedioate (R04365, EC 2.3.1.117). Catalysed by 2,3,4,5-tetrahydropyridine-2,6-dicarboxylate N-succinyltransferase: BWR18_16180.
(6) N-Succinyl-2-L-amino-6-oxoheptanedioate => N-Succinyl-LL-2,6-diaminoheptanedioate. N-Succinyl-LL-2,6-diaminoheptanedioate + 2-Oxoglutarate <=> N-Succinyl-2-L-amino-6-oxoheptanedioate + L-Glutamate (R04475, EC 2.6.1.17). Catalysed by acetylornithine/N-succinyldiaminopimelate aminotransferase: BWR18_01380.
(7) N-Succinyl-LL-2,6-diaminoheptanedioate => LL-2,6-Diaminoheptanedioate. N-Succinyl-LL-2,6-diaminoheptanedioate + H2O <=> Succinate + LL-2,6-Diaminoheptanedioate (R02734, EC 3.5.1.18). Catalysed by succinyl-diaminopimelate desuccinylase: BWR18_17390.
(8) LL-2,6-Diaminoheptanedioate <=> meso-2,6-Diaminoheptanedioate (R02735, EC 5.1.1.7). Catalysed by diaminopimelate epimerase: BWR18_16035.
(9) meso-2,6-Diaminoheptanedioate => L-Lysine. meso-2,6-Diaminoheptanedioate <=> L-Lysine + CO2 (R00451, EC 4.1.1.20). Catalysed by diaminopimelate decarboxylase: BWR18_00885.

[Shikimate pathway, phosphoenolpyruvate + erythrose-4P => chorismate (module M00022, complete in this genome)]
(1) Phosphoenolpyruvate + D-Erythrose 4-phosphate => 2-Dehydro-3-deoxy-D-arabino-heptonate 7-phosphate. Phosphoenolpyruvate + D-Erythrose 4-phosphate + H2O <=> 2-Dehydro-3-deoxy-D-arabino-heptonate 7-phosphate + Orthophosphate (R01826, EC 2.5.1.54). Catalysed by 3-deoxy-7-phosphoheptulonate synthase: BWR18_07000.
(2) 2-Dehydro-3-deoxy-D-arabino-heptonate 7-phosphate => 3-Dehydroquinate. 2-Dehydro-3-deoxy-D-arabino-heptonate 7-phosphate <=> 3-Dehydroquinate + Orthophosphate (R03083, EC 4.2.3.4). Catalysed by 3-dehydroquinate synthase: BWR18_06085.
(3) 3-Dehydroquinate => 3-Dehydroshikimate. 3-Dehydroquinate <=> 3-Dehydroshikimate + H2O (R03084, EC 4.2.1.10). Catalysed by 3-dehydroquinate dehydratase II: BWR18_07160.
(4) 3-Dehydroshikimate => Shikimate. Shikimate + NADP+ <=> 3-Dehydroshikimate + NADPH + H+ (R02413, EC 1.1.1.25). Catalysed by shikimate dehydrogenase: BWR18_16545.
(5) Shikimate => Shikimate 3-phosphate. ATP + Shikimate <=> ADP + Shikimate 3-phosphate (R02412, EC 2.7.1.71). Catalysed by shikimate kinase: BWR18_06080.
(6) Shikimate 3-phosphate => 5-O-(1-Carboxyvinyl)-3-phosphoshikimate. Phosphoenolpyruvate + Shikimate 3-phosphate <=> Orthophosphate + 5-O-(1-Carboxyvinyl)-3-phosphoshikimate (R03460, EC 2.5.1.19). Catalysed by 3-phosphoshikimate 1-carboxyvinyltransferase: BWR18_03585.
(7) 5-O-(1-Carboxyvinyl)-3-phosphoshikimate => Chorismate. 5-O-(1-Carboxyvinyl)-3-phosphoshikimate <=> Chorismate + Orthophosphate (R01714, EC 4.2.3.5). Catalysed by chorismate synthase: BWR18_16090.

[Tryptophan biosynthesis, chorismate => tryptophan (module M00023, complete in this genome)]
(1) Chorismate => Anthranilate. Chorismate + Ammonia <=> Anthranilate + Pyruvate + H2O (R00985, EC 4.1.3.27). Catalysed by anthranilate synthase component I: BWR18_08285; anthranilate synthase component II: BWR18_08295. Alternatively: Chorismate + L-Glutamine <=> Anthranilate + Pyruvate + L-Glutamate (R00986, EC 4.1.3.27). Catalysed by anthranilate synthase component I: BWR18_08285; anthranilate synthase component II: BWR18_08295.
(2) Anthranilate => N-(5-Phospho-D-ribosyl)anthranilate. N-(5-Phospho-D-ribosyl)anthranilate + Diphosphate <=> Anthranilate + 5-Phospho-alpha-D-ribose 1-diphosphate (R01073, EC 2.4.2.18). Catalysed by anthranilate phosphoribosyltransferase: BWR18_08300.
(3) N-(5-Phospho-D-ribosyl)anthranilate <=> 1-(2-Carboxyphenylamino)-1-deoxy-D-ribulose 5-phosphate (R03509, EC 5.3.1.24). Catalysed by phosphoribosylanthranilate isomerase: BWR18_03505.
(4) 1-(2-Carboxyphenylamino)-1-deoxy-D-ribulose 5-phosphate => Indoleglycerol phosphate. 1-(2-Carboxyphenylamino)-1-deoxy-D-ribulose 5-phosphate <=> Indoleglycerol phosphate + CO2 + H2O (R03508, EC 4.1.1.48). Catalysed by indole-3-glycerol phosphate synthase: BWR18_08305.
(5) Indoleglycerol phosphate => L-Tryptophan. L-Serine + Indoleglycerol phosphate <=> L-Tryptophan + D-Glyceraldehyde 3-phosphate + H2O (R02722, EC 4.2.1.20). Catalysed by tryptophan synthase alpha chain: BWR18_03600; tryptophan synthase beta chain: BWR18_03515.

[Ornithine biosynthesis, glutamate => ornithine (module M00028, complete in this genome)]
(1) L-Glutamate => N-Acetyl-L-glutamate. Acetyl-CoA + L-Glutamate <=> CoA + N-Acetyl-L-glutamate (R00259, EC 2.3.1.1). Catalysed by glutamate N-acetyltransferase / amino-acid N-acetyltransferase: BWR18_16790.
(2) N-Acetyl-L-glutamate => N-Acetyl-L-glutamate 5-phosphate. ATP + N-Acetyl-L-glutamate <=> ADP + N-Acetyl-L-glutamate 5-phosphate (R02649, EC 2.7.2.8). Catalysed by acetylglutamate kinase: BWR18_12940.
(3) N-Acetyl-L-glutamate 5-phosphate => N-Acetyl-L-glutamate 5-semialdehyde. N-Acetyl-L-glutamate 5-semialdehyde + Orthophosphate + NADP+ <=> N-Acetyl-L-glutamate 5-phosphate + NADPH + H+ (R03443, EC 1.2.1.38). Catalysed by N-acetyl-gamma-glutamyl-phosphate reductase: BWR18_08380.
(4) N-Acetyl-L-glutamate 5-semialdehyde => N-Acetylornithine. N-Acetylornithine + 2-Oxoglutarate <=> N-Acetyl-L-glutamate 5-semialdehyde + L-Glutamate (R02283, EC 2.6.1.11). Catalysed by acetylornithine/N-succinyldiaminopimelate aminotransferase: BWR18_01380.
(5) N-Acetylornithine => L-Ornithine. N-Acetylornithine + H2O <=> Acetate + L-Ornithine (R00669, EC 3.5.1.16). Catalysed by acetylornithine deacetylase: BWR18_08920. Alternatively: N-Acetylornithine + L-Glutamate <=> L-Ornithine + N-Acetyl-L-glutamate (R02282, EC 2.3.1.35). Catalysed by glutamate N-acetyltransferase / amino-acid N-acetyltransferase: BWR18_16790.

[Glycolysis, core module involving three-carbon compounds (module M00002, complete in this genome)]
(1) Glycerone phosphate <=> D-Glyceraldehyde 3-phosphate. D-Glyceraldehyde 3-phosphate <=> Glycerone phosphate (R01015, EC 5.3.1.1). Catalysed by triosephosphate isomerase (TIM): BWR18_05615.
(2) D-Glyceraldehyde 3-phosphate <=> 3-Phospho-D-glyceroyl phosphate. D-Glyceraldehyde 3-phosphate + Orthophosphate + NAD+ <=> 3-Phospho-D-glyceroyl phosphate + NADH + H+ (R01061, EC 1.2.1.12). Catalysed by glyceraldehyde 3-phosphate dehydrogenase (phosphorylating): BWR18_05445, BWR18_05450, BWR18_19310.
(3) 3-Phospho-D-glyceroyl phosphate <=> 3-Phospho-D-glycerate. ATP + 3-Phospho-D-glycerate <=> ADP + 3-Phospho-D-glyceroyl phosphate (R01512, EC 2.7.2.3). Catalysed by phosphoglycerate kinase: BWR18_05305.
(4) 3-Phospho-D-glycerate <=> 2-Phospho-D-glycerate. 2-Phospho-D-glycerate <=> 3-Phospho-D-glycerate (R01518, EC 5.4.2.11, 5.4.2.12). Catalysed by 2,3-bisphosphoglycerate-independent phosphoglycerate mutase: BWR18_15620; 2,3-bisphosphoglycerate-dependent phosphoglycerate mutase: BWR18_07145.
(5) 2-Phospho-D-glycerate <=> Phosphoenolpyruvate. 2-Phospho-D-glycerate <=> Phosphoenolpyruvate + H2O (R00658, EC 4.2.1.11). Catalysed by enolase 1/2/3: BWR18_06220.
(6) Phosphoenolpyruvate => Pyruvate. ATP + Pyruvate <=> ADP + Phosphoenolpyruvate (R00200, EC 2.7.1.40). Catalysed by pyruvate kinase: BWR18_14490.

[Pentose phosphate pathway, non-oxidative phase, fructose-6P => ribose-5P (module M00007, complete in this genome)]
(1) D-Fructose 6-phosphate + D-Glyceraldehyde 3-phosphate <=> D-Erythrose 4-phosphate + D-Xylulose 5-phosphate (R01067, EC 2.2.1.1). Catalysed by transketolase: BWR18_05465.
(2) D-Erythrose 4-phosphate + D-Fructose 6-phosphate <=> Sedoheptulose 7-phosphate + D-Glyceraldehyde 3-phosphate. Sedoheptulose 7-phosphate + D-Glyceraldehyde 3-phosphate <=> D-Erythrose 4-phosphate + D-Fructose 6-phosphate (R08575, EC 2.2.1.2). Catalysed by transaldolase: BWR18_10825.
(3) Sedoheptulose 7-phosphate + D-Glyceraldehyde 3-phosphate <=> D-Ribose 5-phosphate + D-Xylulose 5-phosphate (R01641, EC 2.2.1.1). Catalysed by transketolase: BWR18_05465.
(4) D-Xylulose 5-phosphate <=> D-Ribulose 5-phosphate. D-Ribulose 5-phosphate <=> D-Xylulose 5-phosphate (R01529, EC 5.1.3.1). Catalysed by ribulose-phosphate 3-epimerase: BWR18_00495.
(5) D-Ribulose 5-phosphate <=> D-Ribose 5-phosphate. D-Ribose 5-phosphate <=> D-Ribulose 5-phosphate (R01056, EC 5.3.1.6). Catalysed by ribose 5-phosphate isomerase A: BWR18_04770; ribose 5-phosphate isomerase B: BWR18_14935.

[Serine biosynthesis, glycerate-3P => serine (module M00020, complete in this genome)]
(1) 3-Phospho-D-glycerate <=> 3-Phosphonooxypyruvate. 3-Phospho-D-glycerate + NAD+ <=> 3-Phosphonooxypyruvate + NADH + H+ (R01513, EC 1.1.1.95). Catalysed by D-3-phosphoglycerate dehydrogenase / 2-oxoglutarate reductase: BWR18_13260, BWR18_16240.
(2) 3-Phosphonooxypyruvate <=> O-Phospho-L-serine. O-Phospho-L-serine + 2-Oxoglutarate <=> 3-Phosphonooxypyruvate + L-Glutamate (R04173, EC 2.6.1.52). Catalysed by phosphoserine aminotransferase: BWR18_16235.
(3) O-Phospho-L-serine => L-Serine. O-Phospho-L-serine + H2O <=> L-Serine + Orthophosphate (R00582, EC 3.1.3.3). Catalysed by phosphoserine phosphatase: BWR18_16230.

[Citrate cycle, first carbon oxidation, oxaloacetate => 2-oxoglutarate (module M00010, complete in this genome)]
(1) Oxaloacetate + Acetyl-CoA => Citrate. Citrate + CoA <=> Acetyl-CoA + H2O + Oxaloacetate (R00351, EC 2.3.3.1). Catalysed by citrate synthase: BWR18_08335.
(2) Citrate => Isocitrate. Citrate <=> cis-Aconitate + H2O (R01325, EC 4.2.1.3). Catalysed by aconitate hydratase: BWR18_02180. Then: Isocitrate <=> cis-Aconitate + H2O (R01900, EC 4.2.1.3). Catalysed by aconitate hydratase: BWR18_02180. Alternatively: Citrate <=> Isocitrate (R01324, EC 4.2.1.3). Catalysed by aconitate hydratase: BWR18_02180.
(3) Isocitrate => 2-Oxoglutarate. Isocitrate + NADP+ <=> Oxalosuccinate + NADPH + H+ (R01899, EC 1.1.1.42). Catalysed by isocitrate dehydrogenase: BWR18_06895, BWR18_07470. Then: Oxalosuccinate <=> 2-Oxoglutarate + CO2 (R00268, EC 1.1.1.42). Catalysed by isocitrate dehydrogenase: BWR18_06895, BWR18_07470. Alternatively: Isocitrate + NADP+ <=> 2-Oxoglutarate + CO2 + NADPH + H+ (R00267, EC 1.1.1.42). Catalysed by isocitrate dehydrogenase: BWR18_06895, BWR18_07470.

[Proline biosynthesis, glutamate => proline (module M00015, complete in this genome)]
(1) L-Glutamate => L-Glutamyl 5-phosphate. ATP + L-Glutamate <=> ADP + L-Glutamyl 5-phosphate (R00239, EC 2.7.2.11). Catalysed by glutamate 5-kinase: BWR18_07215.
(2) L-Glutamyl 5-phosphate => L-Glutamate 5-semialdehyde. L-Glutamate 5-semialdehyde + Orthophosphate + NADP+ <=> L-Glutamyl 5-phosphate + NADPH + H+ (R03313, EC 1.2.1.41). Catalysed by glutamate-5-semialdehyde dehydrogenase: BWR18_07210.
(3) L-Glutamate 5-semialdehyde => (S)-1-Pyrroline-5-carboxylate. L-Glutamate 5-semialdehyde <=> (S)-1-Pyrroline-5-carboxylate + H2O (R03314). Non-enzymatic.
(4) (S)-1-Pyrroline-5-carboxylate => L-Proline. L-Proline + NADP+ <=> (S)-1-Pyrroline-5-carboxylate + NADPH + H+ (R01251, EC 1.5.1.2). Catalysed by pyrroline-5-carboxylate reductase: BWR18_11380.

[Arginine biosynthesis, ornithine => arginine (module M00844, complete in this genome)]
(1) Carbamoyl phosphate + L-Ornithine => L-Citrulline. Carbamoyl phosphate + L-Ornithine <=> Orthophosphate + L-Citrulline (R01398, EC 2.1.3.3). Catalysed by ornithine carbamoyltransferase: BWR18_01385.
(2) L-Citrulline + L-Aspartate => N-(L-Arginino)succinate. ATP + L-Citrulline + L-Aspartate <=> AMP + Diphosphate + N-(L-Arginino)succinate (R01954, EC 6.3.4.5). Catalysed by argininosuccinate synthase: BWR18_16640.
(3) N-(L-Arginino)succinate => L-Arginine + Fumarate. N-(L-Arginino)succinate <=> Fumarate + L-Arginine (R01086, EC 4.3.2.1). Catalysed by argininosuccinate lyase: BWR18_00870.

[Cysteine biosynthesis, serine => cysteine (module M00021, complete in this genome)]
(1) L-Serine => O-Acetyl-L-serine. L-Serine + Acetyl-CoA <=> O-Acetyl-L-serine + CoA (R00586, EC 2.3.1.30). Catalysed by serine O-acetyltransferase: BWR18_05275.
(2) O-Acetyl-L-serine + Hydrogen sulfide => L-Cysteine. O-Acetyl-L-serine + Hydrogen sulfide <=> L-Cysteine + Acetate (R00897, EC 2.5.1.47). Catalysed by cysteine synthase: BWR18_06845.

[Methionine biosynthesis, aspartate => homoserine => methionine (module M00017, partly present)]
(1) L-Aspartate => 4-Phospho-L-aspartate. Reaction R00480 (BWR18_10395), as in step 1 of module M00016.
(2) 4-Phospho-L-aspartate => L-Aspartate 4-semialdehyde. Reaction R02291 (BWR18_15895), as in step 2 of module M00016.
(3) L-Aspartate 4-semialdehyde => L-Homoserine. L-Homoserine + NAD+ <=> L-Aspartate 4-semialdehyde + NADH + H+ (R01773, EC 1.1.1.3). Catalysed by homoserine dehydrogenase: BWR18_09630. Alternatively: L-Homoserine + NADP+ <=> L-Aspartate 4-semialdehyde + NADPH + H+ (R01775, EC 1.1.1.3). Catalysed by homoserine dehydrogenase: BWR18_09630.
(4) L-Homoserine => O-Succinyl-L-homoserine. Succinyl-CoA + L-Homoserine <=> CoA + O-Succinyl-L-homoserine (R01777, EC 2.3.1.46). Catalysed by homoserine O-succinyltransferase/O-acetyltransferase: BWR18_07895.
(5) O-Succinyl-L-homoserine => L-Cystathionine. Reaction R03260. No gene is listed for this step.
(6) From the product of step 3: L-Homoserine => O-Phospho-L-homoserine. Reaction R01771. No gene is listed for this step.
(7) O-Phospho-L-homoserine => L-Cystathionine. Reaction R13363. No gene is listed for this step.
(8) L-Cystathionine => L-Homocysteine. L-Cystathionine + H2O <=> L-Homocysteine + Ammonia + Pyruvate (R01286, EC 4.4.1.13). Catalysed by cysteine-S-conjugate beta-lyase: BWR18_13750.
(9) L-Homocysteine => L-Methionine. 5-Methyltetrahydrofolate + L-Homocysteine <=> Tetrahydrofolate + L-Methionine (R00946, EC 2.1.1.13). Catalysed by 5-methyltetrahydrofolate--homocysteine methyltransferase: BWR18_06615, BWR18_06965. Alternatively: 5-Methyltetrahydropteroyltri-L-glutamate + L-Homocysteine <=> Tetrahydropteroyltri-L-glutamate + L-Methionine (R04405, EC 2.1.1.14). Catalysed by 5-methyltetrahydropteroyltriglutamate--homocysteine methyltransferase: BWR18_03330.

[Histidine biosynthesis, PRPP => histidine (module M00026, partly present)]
(1) 5-Phospho-alpha-D-ribose 1-diphosphate => 1-(5-Phospho-D-ribosyl)-ATP. 1-(5-Phospho-D-ribosyl)-ATP + Diphosphate <=> ATP + 5-Phospho-alpha-D-ribose 1-diphosphate (R01071, EC 2.4.2.17). Catalysed by ATP phosphoribosyltransferase: BWR18_12700; ATP phosphoribosyltransferase regulatory subunit: BWR18_12705.
(2) 1-(5-Phospho-D-ribosyl)-ATP => Phosphoribosyl-AMP. 1-(5-Phospho-D-ribosyl)-ATP + H2O <=> Phosphoribosyl-AMP + Diphosphate (R04035, EC 3.6.1.31). Catalysed by phosphoribosyl-ATP pyrophosphohydrolase: BWR18_09365.
(3) Phosphoribosyl-AMP => 5-(5-Phospho-D-ribosylaminoformimino)-1-(5-phosphoribosyl)-imidazole-4-carboxamide. Phosphoribosyl-AMP + H2O <=> 5-(5-Phospho-D-ribosylaminoformimino)-1-(5-phosphoribosyl)-imidazole-4-carboxamide (R04037, EC 3.5.4.19). Catalysed by phosphoribosyl-AMP cyclohydrolase: BWR18_07975.
(4) 5-(5-Phospho-D-ribosylaminoformimino)-1-(5-phosphoribosyl)-imidazole-4-carboxamide <=> N-(5'-Phospho-D-1'-ribulosylformimino)-5-amino-1-(5''-phospho-D-ribosyl)-4-imidazolecarboxamide (R04640, EC 5.3.1.16). Catalysed by phosphoribosylformimino-5-aminoimidazole carboxamide ribotide isomerase: BWR18_09385.
(5) N-(5'-Phospho-D-1'-ribulosylformimino)-5-amino-1-(5''-phospho-D-ribosyl)-4-imidazolecarboxamide => D-erythro-1-(Imidazol-4-yl)glycerol 3-phosphate. N-(5'-Phospho-D-1'-ribulosylformimino)-5-amino-1-(5''-phospho-D-ribosyl)-4-imidazolecarboxamide + L-Glutamine <=> D-erythro-1-(Imidazol-4-yl)glycerol 3-phosphate + 1-(5'-Phosphoribosyl)-5-amino-4-imidazolecarboxamide + L-Glutamate (R04558, EC 4.3.2.10). Catalysed by imidazole glycerol-phosphate synthase subunit HisF: BWR18_09370; imidazole glycerol-phosphate synthase subunit HisH: BWR18_09360.
(6) D-erythro-1-(Imidazol-4-yl)glycerol 3-phosphate => 3-(Imidazol-4-yl)-2-oxopropyl phosphate. D-erythro-1-(Imidazol-4-yl)glycerol 3-phosphate <=> 3-(Imidazol-4-yl)-2-oxopropyl phosphate + H2O (R03457, EC 4.2.1.19). Catalysed by imidazoleglycerol-phosphate dehydratase: BWR18_09355.
(7) 3-(Imidazol-4-yl)-2-oxopropyl phosphate => L-Histidinol phosphate. L-Histidinol phosphate + 2-Oxoglutarate <=> 3-(Imidazol-4-yl)-2-oxopropyl phosphate + L-Glutamate (R03243, EC 2.6.1.9). Catalysed by histidinol-phosphate aminotransferase: BWR18_09875, BWR18_11695.
(8) L-Histidinol phosphate => L-Histidinol. Reaction R03013. No gene is listed for this step.
(9) L-Histidinol => L-Histidinal. L-Histidinol + NAD+ <=> L-Histidinal + NADH + H+ (R03012, EC 1.1.1.23). Catalysed by histidinol dehydrogenase: BWR18_00345.
(10) L-Histidinal => L-Histidine. L-Histidinal + H2O + NAD+ <=> L-Histidine + NADH + H+ (R01163, EC 1.1.1.23). Catalysed by histidinol dehydrogenase: BWR18_00345.

[Phenylalanine biosynthesis, chorismate => phenylpyruvate => phenylalanine (module M00024, partly present)]
(1) Chorismate <=> Prephenate (R01715, EC 5.4.99.5). Catalysed by chorismate mutase: BWR18_13970.
(2) Prephenate => Phenylpyruvate. Prephenate <=> Phenylpyruvate + H2O + CO2 (R01373, EC 4.2.1.51). Catalysed by prephenate dehydratase: BWR18_14250.
(3) Phenylpyruvate => L-Phenylalanine. L-Phenylalanine + 2-Oxoglutarate <=> Phenylpyruvate + L-Glutamate (R00694, EC 2.6.1.1, 2.6.1.9). Catalysed by aspartate aminotransferase: BWR18_04390; aspartate aminotransferase: BWR18_14940; histidinol-phosphate aminotransferase: BWR18_09875, BWR18_11695.

[Isoleucine biosynthesis, pyruvate => 2-oxobutanoate (module M00535, partly present)]
(1) Pyruvate => (R)-2-Methylmalate. Reaction R07399. No gene is listed for this step.
(2) (R)-2-Methylmalate => 2-Methylmaleate. (R)-2-Methylmalate <=> 2-Methylmaleate + H2O (R03896, EC 4.2.1.35). Catalysed by 3-isopropylmalate/(R)-2-methylmalate dehydratase large subunit: BWR18_15240; 3-isopropylmalate/(R)-2-methylmalate dehydratase small subunit: BWR18_15255.
(3) 2-Methylmaleate => D-erythro-3-Methylmalate. 2-Methylmaleate + H2O <=> D-erythro-3-Methylmalate (R03898, EC 4.2.1.35). Catalysed by 3-isopropylmalate/(R)-2-methylmalate dehydratase large subunit: BWR18_15240; 3-isopropylmalate/(R)-2-methylmalate dehydratase small subunit: BWR18_15255.
(4) D-erythro-3-Methylmalate => 2-Oxobutanoate. 2-Oxobutanoate + CO2 + NADH + H+ <=> D-erythro-3-Methylmalate + NAD+ (R00994, EC 1.1.1.85). Catalysed by 3-isopropylmalate dehydrogenase: BWR18_11215, BWR18_15270.

[Further reactions]
* N-Acetyl-L-citrulline => L-Citrulline. N-Acetyl-L-citrulline + H2O <=> Acetate + L-Citrulline (R09107, EC 3.5.1.16). Catalysed by acetylornithine deacetylase: BWR18_08920.
* L-Threonine => 2-Oxobutanoate. L-Threonine <=> 2-Oxobutanoate + Ammonia (R00996, EC 4.3.1.19). Catalysed by threonine dehydratase: BWR18_03370, BWR18_15130, BWR18_16645.
* L-Methionine => S-Adenosyl-L-methionine. Orthophosphate + Diphosphate + S-Adenosyl-L-methionine <=> ATP + L-Methionine + H2O (R00177, EC 2.5.1.6). Catalysed by S-adenosylmethionine synthetase: BWR18_03465.
* L-Arginine => L-Ornithine + Urea. L-Arginine + H2O <=> L-Ornithine + Urea (R00551, EC 3.5.3.1). Catalysed by arginase: BWR18_05975.
* O-Phospho-L-homoserine => L-Threonine. O-Phospho-L-homoserine + H2O <=> L-Threonine + Orthophosphate (R01466, EC 4.2.3.1). Catalysed by threonine synthase: BWR18_10515.
* D-Fructose 1,6-bisphosphate <=> D-Glyceraldehyde 3-phosphate. D-Fructose 1,6-bisphosphate <=> Glycerone phosphate + D-Glyceraldehyde 3-phosphate (R01068, EC 4.1.2.13). Catalysed by fructose-bisphosphate aldolase, class I: BWR18_06695; fructose-bisphosphate aldolase, class II: BWR18_02905.
* Prephenate => 3-(4-Hydroxyphenyl)pyruvate. Prephenate + NAD+ <=> 3-(4-Hydroxyphenyl)pyruvate + CO2 + NADH + H+ (R01728, EC 1.3.1.12). Catalysed by cyclohexadieny/prephenate dehydrogenase: BWR18_11690.
* 3-(4-Hydroxyphenyl)pyruvate => L-Tyrosine. L-Tyrosine + 2-Oxoglutarate <=> 3-(4-Hydroxyphenyl)pyruvate + L-Glutamate (R00734, EC 2.6.1.1, 2.6.1.9). Catalysed by aspartate aminotransferase: BWR18_04390; aspartate aminotransferase: BWR18_14940; histidinol-phosphate aminotransferase: BWR18_09875, BWR18_11695.
* L-Arogenate => L-Tyrosine. L-Arogenate + NAD+ <=> L-Tyrosine + CO2 + NADH + H+ (R00732, EC 1.3.1.43). Catalysed by cyclohexadieny/prephenate dehydrogenase: BWR18_11690.
* L-Arogenate => L-Phenylalanine. L-Arogenate <=> L-Phenylalanine + H2O + CO2 (R00691, EC 4.2.1.51). Catalysed by prephenate dehydratase: BWR18_14250.
* D-Ribose 5-phosphate => 5-Phospho-alpha-D-ribose 1-diphosphate. ATP + D-Ribose 5-phosphate <=> AMP + 5-Phospho-alpha-D-ribose 1-diphosphate (R01049, EC 2.7.6.1). Catalysed by ribose-phosphate pyrophosphokinase: BWR18_11580.
* N6-(L-1,3-Dicarboxypropyl)-L-lysine => L-Lysine. N6-(L-1,3-Dicarboxypropyl)-L-lysine + NAD+ + H2O <=> L-Lysine + 2-Oxoglutarate + NADH + H+ (R00715, EC 1.5.1.7). Catalysed by saccharopine dehydrogenase (NAD+, L-lysine forming): BWR18_18240.
* Pyruvate => Oxaloacetate. ATP + Pyruvate + HCO3- <=> ADP + Orthophosphate + Oxaloacetate (R00344, EC 6.4.1.1). Catalysed by pyruvate carboxylase: BWR18_09320.
* 3-Methyl-2-oxobutanoic acid => alpha-Isopropylmalate. alpha-Isopropylmalate + CoA <=> Acetyl-CoA + 3-Methyl-2-oxobutanoic acid + H2O (R01213, EC 2.3.3.13). Catalysed by 2-isopropylmalate synthase: BWR18_08190, BWR18_18980.
* alpha-Isopropylmalate => (2R,3S)-3-Isopropylmalate. (2R,3S)-3-Isopropylmalate <=> alpha-Isopropylmalate (R10170, EC 4.2.1.33). Catalysed by 3-isopropylmalate/(R)-2-methylmalate dehydratase large subunit: BWR18_15240; 3-isopropylmalate/(R)-2-methylmalate dehydratase small subunit: BWR18_15255.
* (2R,3S)-3-Isopropylmalate => 4-Methyl-2-oxopentanoate. (2R,3S)-3-Isopropylmalate + NAD+ <=> 4-Methyl-2-oxopentanoate + CO2 + NADH + H+ (R10052, EC 1.1.1.85). Catalysed by 3-isopropylmalate dehydrogenase: BWR18_11215, BWR18_15270.
* L-Aspartate <=> Oxaloacetate. L-Aspartate + 2-Oxoglutarate <=> Oxaloacetate + L-Glutamate (R00355, EC 2.6.1.1). Catalysed by aspartate aminotransferase: BWR18_04390; aspartate aminotransferase: BWR18_14940.
* L-Glutamate => L-Glutamine. ATP + L-Glutamate + Ammonia <=> ADP + Orthophosphate + L-Glutamine (R00253, EC 6.3.1.2). Catalysed by glutamine synthetase: BWR18_02260, BWR18_04615, BWR18_04625.
* L-Glutamine => L-Glutamate. 2 L-Glutamate + NADP+ <=> L-Glutamine + 2-Oxoglutarate + NADPH + H+ (R00114, EC 1.4.1.13). Catalysed by glutamate synthase (NADPH) large chain: BWR18_17245; glutamate synthase (NADPH) small chain: BWR18_17230.
* L-Threonine <=> Glycine. L-Threonine <=> Glycine + Acetaldehyde (R00751, EC 4.1.2.48). Catalysed by threonine aldolase: BWR18_14315.
* Glycine <=> L-Serine. 5,10-Methylenetetrahydrofolate + Glycine + H2O <=> Tetrahydrofolate + L-Serine (R00945, EC 2.1.2.1). Catalysed by glycine hydroxymethyltransferase: glyA (BWR18_03015).
* L-Serine => Pyruvate. L-Serine <=> Pyruvate + Ammonia (R00220, EC 4.3.1.17, 4.3.1.19). Catalysed by L-serine dehydratase: BWR18_04755; threonine dehydratase: BWR18_03370, BWR18_15130, BWR18_16645.
* L-Ornithine => L-Proline. L-Ornithine <=> L-Proline + Ammonia (R00671, EC 4.3.1.12). Catalysed by ornithine cyclodeaminase: BWR18_05970.
* (S)-1-Pyrroline-5-carboxylate => L-Proline. L-Proline + NAD+ <=> (S)-1-Pyrroline-5-carboxylate + NADH + H+ (R01248, EC 1.5.1.2). Catalysed by pyrroline-5-carboxylate reductase: BWR18_11380.
* O-Phospho-L-serine => L-Cysteine. O-Phospho-L-serine + Hydrogen sulfide <=> L-Cysteine + Orthophosphate (R07274, EC 2.5.1.47). Catalysed by cysteine synthase: BWR18_06845.
* L-Histidinol => L-Histidine. L-Histidinol + 2 NAD+ + H2O <=> L-Histidine + 2 NADH + 2 H+ (R01158, EC 1.1.1.23). Catalysed by histidinol dehydrogenase: BWR18_00345.
* L-Leucine <=> 4-Methyl-2-oxopentanoate. L-Leucine + 2-Oxoglutarate <=> 4-Methyl-2-oxopentanoate + L-Glutamate (R01090, EC 2.6.1.42). Catalysed by branched-chain amino acid aminotransferase: BWR18_01215, BWR18_06415, BWR18_16115.

[Modules complete in this genome]
* Valine/isoleucine biosynthesis, pyruvate => valine / 2-oxobutanoate => isoleucine (M00019)
* Serine biosynthesis, glycerate-3P => serine (M00020)
* Cysteine biosynthesis, serine => cysteine (M00021)
* Shikimate pathway, phosphoenolpyruvate + erythrose-4P => chorismate (M00022)
* Tryptophan biosynthesis, chorismate => tryptophan (M00023)
* Ornithine biosynthesis, glutamate => ornithine (M00028)
* Citrate cycle, first carbon oxidation, oxaloacetate => 2-oxoglutarate (M00010)
* Glycolysis, core module involving three-carbon compounds (M00002)
* PRPP biosynthesis, ribose-5P => PRPP (M00005)
* Pentose phosphate pathway, non-oxidative phase, fructose-6P => ribose-5P (M00007)
* Proline biosynthesis, glutamate => proline (M00015)
* Lysine biosynthesis, succinyl-DAP pathway, aspartate => lysine (M00016)
* Isoleucine biosynthesis, threonine => 2-oxobutanoate => isoleucine (M00570)
* Leucine biosynthesis, 2-oxoisovalerate => 2-oxoisocaproate (M00432)
* Arginine biosynthesis, ornithine => arginine (M00844)
